Reactions with no subsystem in an organism or community that the file does not name (part 7 of 106)
Subsystem of modelKMX_Hemoglobin (edkerk/pcSecYeastSpecies), a genome-scale metabolic model of an organism or community that the file does not name. It holds 17128 reactions and 738 genes.

1294. (S)-3-Hydroxyhexadecanoyl-CoA:NAD+ oxidoreductase
   NAD + (S)-3-hydroxypalmitoyl-CoA -> H+ + NADH + 3-oxopalmitoyl-CoA  (cytoplasm)
   Genes: KLMA_30357

1295. (S)-3-Hydroxyhexadecanoyl-CoA:NAD+ oxidoreductase
   H+ + NADH + 3-oxopalmitoyl-CoA -> NAD + (S)-3-hydroxypalmitoyl-CoA  (cytoplasm)
   Genes: KLMA_30357

1296. (S)-3-Hydroxyhexadecanoyl-CoA hydro-lyase
   (S)-3-hydroxypalmitoyl-CoA -> H2O + hexadec-2-enoyl-CoA  (cytoplasm)
   Genes: KLMA_70426

1297. 4alpha-methylzymosterol-4-carboxylate[c]+NADP(+)[c]=>3-dehydro-4-methylzymosterol[c]+carbon dioxide[c]+H+[c]+NADPH[c]
   NADP(+) + 4alpha-methylzymosterol-4-carboxylate -> CO2 + H+ + NADPH + 3-dehydro-4-methylzymosterol  (cytoplasm)
   Genes: KLMA_40026

1298. 4alpha-methylzymosterol:NADP+ 3-oxidoreductase
   H+ + NADPH + 3-dehydro-4-methylzymosterol -> NADP(+) + 4alpha-methylzymosterol  (cytoplasm)
   Genes: KLMA_40163

1299. 4alpha-methylzymosterol[c]+3 H+[c]+3 NADPH[c]+3 oxygen[c] => carbon dioxide[c]+4 H2O[c]+3 NADP(+)[c]+zymosterol[c]
   3 H+ + 3 NADPH + 3 oxygen + 4alpha-methylzymosterol -> CO2 + 4 H2O + 3 NADP(+) + zymosterol  (cytoplasm)

1300. (5Z,13E)-(15S)-9alpha,11alpha,15-trihydroxyprosta-5,13-dienoate:NADP+ 9-oxidoreductase;
   NADP(+) + prostaglandin F2alpha -> H+ + NADPH + prostaglandin E2  (cytoplasm)
   Genes: KLMA_10783

1301. Succinate-semialdehyde:NADP+ oxidoreductase
   H2O + NADP(+) + succinic semialdehyde -> 2 H+ + NADPH + succinate  (cytoplasm)
   Genes: KLMA_30136

1302. Succinate-semialdehyde:NADP+ oxidoreductase
   H2O + NADP(+) + succinic semialdehyde -> 2 H+ + NADPH + succinate  (cytoplasm)
   Genes: KLMA_60125

1303. D-Glycerate:NADP+ 2-oxidoreductase
   NADP(+) + D-glycerate -> H+ + NADPH + hydroxypyruvate  (cytoplasm)
   Genes: KLMA_10097

1304. D-Glycerate:NAD+ 2-oxidoreductase
   H+ + NADH + hydroxypyruvate -> NAD + D-glycerate  (cytoplasm)
   Genes: KLMA_10097

1305. D-Glycerate:NAD+ 2-oxidoreductase
   NAD + D-glycerate -> H+ + NADH + hydroxypyruvate  (cytoplasm)
   Genes: KLMA_10097

1306. D-Glycerate:NADP+ 2-oxidoreductase
   H+ + NADPH + hydroxypyruvate -> NADP(+) + D-glycerate  (cytoplasm)
   Genes: KLMA_10097

1307. L-homoserine:NADP+ oxidoreductase
   NADP(+) + L-homoserine -> H+ + NADPH + L-aspartate 4-semialdehyde  (cytoplasm)
   Genes: KLMA_40491

1308. L-Homoserine:NAD+ oxidoreductase
   H+ + NADH + L-aspartate 4-semialdehyde -> NAD + L-homoserine  (cytoplasm)
   Genes: KLMA_40491

1309. ATP:L-homoserine O-phosphotransferase
   ATP + L-homoserine -> H+ + ADP + O-phospho-L-homoserine  (cytoplasm)
   Genes: KLMA_20086

1310. O-phospho-L-homoserine phosphate-lyase (adding water;L-threonine-forming)
   H2O + O-phospho-L-homoserine -> phosphate + L-threonine  (cytoplasm)
   Genes: KLMA_30491

1311. L-threonine acetaldehyde-lyase (glycine-forming)
   L-threonine -> acetaldehyde + L-glycine  (cytoplasm)
   Genes: KLMA_10781

1312. Ethanol:NADP+ oxidoreductase
   H+ + acetaldehyde + NADPH -> NADP(+) + ethanol  (cytoplasm)
   Genes: KLMA_80306

1313. 4-Hydroxyphenylacetaldehyde:NADP+ oxidoreductase
   H2O + NADP(+) + 4-hydroxyphenylacetaldehyde -> H+ + NADPH + 4-hydroxyphenylacetate  (cytoplasm)
   Genes: KLMA_20673

1314. 4-Hydroxyphenylacetaldehyde:NAD+ oxidoreductase
   H+ + NADH + 4-hydroxyphenylacetate -> H2O + NAD + 4-hydroxyphenylacetaldehyde  (cytoplasm)
   Genes: KLMA_20673

1315. 4-Hydroxyphenylacetaldehyde:NAD+ oxidoreductase
   H2O + NAD + 4-hydroxyphenylacetaldehyde -> H+ + NADH + 4-hydroxyphenylacetate  (cytoplasm)
   Genes: KLMA_20673

1316. 4-Hydroxyphenylacetaldehyde:NAD+ oxidoreductase
   H+ + NADH + 4-hydroxyphenylacetate -> H2O + NAD + 4-hydroxyphenylacetaldehyde  (cytoplasm)
   Genes: KLMA_50012

1317. 4-Hydroxyphenylacetaldehyde:NAD+ oxidoreductase
   H2O + NAD + 4-hydroxyphenylacetaldehyde -> H+ + NADH + 4-hydroxyphenylacetate  (cytoplasm)
   Genes: KLMA_50012

1318. 4-Hydroxyphenylacetaldehyde:NAD+ oxidoreductase
   H+ + NADH + 4-hydroxyphenylacetate -> H2O + NAD + 4-hydroxyphenylacetaldehyde  (cytoplasm)
   Genes: KLMA_40404

1319. 4-Hydroxyphenylacetaldehyde:NAD+ oxidoreductase
   H2O + NAD + 4-hydroxyphenylacetaldehyde -> H+ + NADH + 4-hydroxyphenylacetate  (cytoplasm)
   Genes: KLMA_40404

1320. 4-Hydroxyphenylacetaldehyde:NAD+ oxidoreductase
   H+ + NADH + 4-hydroxyphenylacetate -> H2O + NAD + 4-hydroxyphenylacetaldehyde  (cytoplasm)
   Genes: KLMA_10742

1321. 4-Hydroxyphenylacetaldehyde:NAD+ oxidoreductase
   H2O + NAD + 4-hydroxyphenylacetaldehyde -> H+ + NADH + 4-hydroxyphenylacetate  (cytoplasm)
   Genes: KLMA_10742

1322. 4-Hydroxyphenylacetaldehyde:NAD+ oxidoreductase
   H+ + NADH + 4-hydroxyphenylacetate -> H2O + NAD + 4-hydroxyphenylacetaldehyde  (cytoplasm)
   Genes: KLMA_20672

1323. 4-Hydroxyphenylacetaldehyde:NAD+ oxidoreductase
   H2O + NAD + 4-hydroxyphenylacetaldehyde -> H+ + NADH + 4-hydroxyphenylacetate  (cytoplasm)
   Genes: KLMA_20672

1324. 4-Hydroxyphenylacetaldehyde:NADP+ oxidoreductase
   H+ + NADPH + 4-hydroxyphenylacetate -> H2O + NADP(+) + 4-hydroxyphenylacetaldehyde  (cytoplasm)
   Genes: KLMA_20673

1325. 4-Hydroxyphenylacetaldehyde:NADP+ oxidoreductase
   H2O + NADP(+) + 4-hydroxyphenylacetaldehyde -> H+ + NADPH + 4-hydroxyphenylacetate  (cytoplasm)
   Genes: KLMA_50012

1326. 4-Hydroxyphenylacetaldehyde:NADP+ oxidoreductase
   H+ + NADPH + 4-hydroxyphenylacetate -> H2O + NADP(+) + 4-hydroxyphenylacetaldehyde  (cytoplasm)
   Genes: KLMA_50012

1327. 4-Hydroxyphenylacetaldehyde:NADP+ oxidoreductase
   H2O + NADP(+) + 4-hydroxyphenylacetaldehyde -> H+ + NADPH + 4-hydroxyphenylacetate  (cytoplasm)
   Genes: KLMA_40404

1328. 4-Hydroxyphenylacetaldehyde:NADP+ oxidoreductase
   H+ + NADPH + 4-hydroxyphenylacetate -> H2O + NADP(+) + 4-hydroxyphenylacetaldehyde  (cytoplasm)
   Genes: KLMA_40404

1329. 4-Hydroxyphenylacetaldehyde:NADP+ oxidoreductase
   H2O + NADP(+) + 4-hydroxyphenylacetaldehyde -> H+ + NADPH + 4-hydroxyphenylacetate  (cytoplasm)
   Genes: KLMA_10742

1330. 4-Hydroxyphenylacetaldehyde:NADP+ oxidoreductase
   H+ + NADPH + 4-hydroxyphenylacetate -> H2O + NADP(+) + 4-hydroxyphenylacetaldehyde  (cytoplasm)
   Genes: KLMA_10742

1331. 4-Hydroxyphenylacetaldehyde:NADP+ oxidoreductase
   H2O + NADP(+) + 4-hydroxyphenylacetaldehyde -> H+ + NADPH + 4-hydroxyphenylacetate  (cytoplasm)
   Genes: KLMA_20672

1332. 4-Hydroxyphenylacetaldehyde:NADP+ oxidoreductase
   H+ + NADPH + 4-hydroxyphenylacetate -> H2O + NADP(+) + 4-hydroxyphenylacetaldehyde  (cytoplasm)
   Genes: KLMA_20672

1333. 3,4-Dihydroxyphenylacetaldehyde:NADP+ oxidoreductase
   H2O + NADP(+) + 3,4-dihydroxyphenylacetaldehyde -> H+ + NADPH + 3,4-dihydroxyphenylacetate  (cytoplasm)
   Genes: KLMA_20673

1334. 3,4-Dihydroxyphenylacetaldehyde:NAD+ oxidoreductase
   H+ + NADH + 3,4-dihydroxyphenylacetate -> H2O + NAD + 3,4-dihydroxyphenylacetaldehyde  (cytoplasm)
   Genes: KLMA_20673

1335. 3,4-Dihydroxyphenylacetaldehyde:NAD+ oxidoreductase
   H2O + NAD + 3,4-dihydroxyphenylacetaldehyde -> H+ + NADH + 3,4-dihydroxyphenylacetate  (cytoplasm)
   Genes: KLMA_20673

1336. 3,4-Dihydroxyphenylacetaldehyde:NAD+ oxidoreductase
   H+ + NADH + 3,4-dihydroxyphenylacetate -> H2O + NAD + 3,4-dihydroxyphenylacetaldehyde  (cytoplasm)
   Genes: KLMA_50012

1337. 3,4-Dihydroxyphenylacetaldehyde:NAD+ oxidoreductase
   H2O + NAD + 3,4-dihydroxyphenylacetaldehyde -> H+ + NADH + 3,4-dihydroxyphenylacetate  (cytoplasm)
   Genes: KLMA_50012

1338. 3,4-Dihydroxyphenylacetaldehyde:NAD+ oxidoreductase
   H+ + NADH + 3,4-dihydroxyphenylacetate -> H2O + NAD + 3,4-dihydroxyphenylacetaldehyde  (cytoplasm)
   Genes: KLMA_40404

1339. 3,4-Dihydroxyphenylacetaldehyde:NAD+ oxidoreductase
   H2O + NAD + 3,4-dihydroxyphenylacetaldehyde -> H+ + NADH + 3,4-dihydroxyphenylacetate  (cytoplasm)
   Genes: KLMA_40404

1340. 3,4-Dihydroxyphenylacetaldehyde:NAD+ oxidoreductase
   H+ + NADH + 3,4-dihydroxyphenylacetate -> H2O + NAD + 3,4-dihydroxyphenylacetaldehyde  (cytoplasm)
   Genes: KLMA_10742

1341. 3,4-Dihydroxyphenylacetaldehyde:NAD+ oxidoreductase
   H2O + NAD + 3,4-dihydroxyphenylacetaldehyde -> H+ + NADH + 3,4-dihydroxyphenylacetate  (cytoplasm)
   Genes: KLMA_10742

1342. 3,4-Dihydroxyphenylacetaldehyde:NAD+ oxidoreductase
   H+ + NADH + 3,4-dihydroxyphenylacetate -> H2O + NAD + 3,4-dihydroxyphenylacetaldehyde  (cytoplasm)
   Genes: KLMA_20672

1343. 3,4-Dihydroxyphenylacetaldehyde:NAD+ oxidoreductase
   H2O + NAD + 3,4-dihydroxyphenylacetaldehyde -> H+ + NADH + 3,4-dihydroxyphenylacetate  (cytoplasm)
   Genes: KLMA_20672

1344. 3,4-Dihydroxyphenylacetaldehyde:NADP+ oxidoreductase
   H+ + NADPH + 3,4-dihydroxyphenylacetate -> H2O + NADP(+) + 3,4-dihydroxyphenylacetaldehyde  (cytoplasm)
   Genes: KLMA_20673

1345. 3,4-Dihydroxyphenylacetaldehyde:NADP+ oxidoreductase
   H2O + NADP(+) + 3,4-dihydroxyphenylacetaldehyde -> H+ + NADPH + 3,4-dihydroxyphenylacetate  (cytoplasm)
   Genes: KLMA_50012

1346. 3,4-Dihydroxyphenylacetaldehyde:NADP+ oxidoreductase
   H+ + NADPH + 3,4-dihydroxyphenylacetate -> H2O + NADP(+) + 3,4-dihydroxyphenylacetaldehyde  (cytoplasm)
   Genes: KLMA_50012

1347. 3,4-Dihydroxyphenylacetaldehyde:NADP+ oxidoreductase
   H2O + NADP(+) + 3,4-dihydroxyphenylacetaldehyde -> H+ + NADPH + 3,4-dihydroxyphenylacetate  (cytoplasm)
   Genes: KLMA_40404

1348. 3,4-Dihydroxyphenylacetaldehyde:NADP+ oxidoreductase
   H+ + NADPH + 3,4-dihydroxyphenylacetate -> H2O + NADP(+) + 3,4-dihydroxyphenylacetaldehyde  (cytoplasm)
   Genes: KLMA_40404

1349. 3,4-Dihydroxyphenylacetaldehyde:NADP+ oxidoreductase
   H2O + NADP(+) + 3,4-dihydroxyphenylacetaldehyde -> H+ + NADPH + 3,4-dihydroxyphenylacetate  (cytoplasm)
   Genes: KLMA_10742

1350. 3,4-Dihydroxyphenylacetaldehyde:NADP+ oxidoreductase
   H+ + NADPH + 3,4-dihydroxyphenylacetate -> H2O + NADP(+) + 3,4-dihydroxyphenylacetaldehyde  (cytoplasm)
   Genes: KLMA_10742

1351. 3,4-Dihydroxyphenylacetaldehyde:NADP+ oxidoreductase
   H2O + NADP(+) + 3,4-dihydroxyphenylacetaldehyde -> H+ + NADPH + 3,4-dihydroxyphenylacetate  (cytoplasm)
   Genes: KLMA_20672

1352. 3,4-Dihydroxyphenylacetaldehyde:NADP+ oxidoreductase
   H+ + NADPH + 3,4-dihydroxyphenylacetate -> H2O + NADP(+) + 3,4-dihydroxyphenylacetaldehyde  (cytoplasm)
   Genes: KLMA_20672

1353. 3,4-Dihydroxymandelaldehyde:NADP+ oxidoreductase
   H2O + NADP(+) + 3,4-dihydroxymandelaldehyde -> H+ + NADPH + 3,4-dihydroxymandelate  (cytoplasm)
   Genes: KLMA_20673

1354. 3,4-Dihydroxymandelaldehyde:NAD+ oxidoreductase
   H+ + NADH + 3,4-dihydroxymandelate -> H2O + NAD + 3,4-dihydroxymandelaldehyde  (cytoplasm)
   Genes: KLMA_20673

1355. 3,4-dihydroxyphenylethyleneglycol:NAD+ oxidoreductase
   H+ + NADH + 3,4-dihydroxymandelaldehyde -> NAD + 3,4-dihydroxyphenylethyleneglycol  (cytoplasm)
   Genes: KLMA_40102

1356. 3,4-dihydroxyphenylethyleneglycol:NAD+ oxidoreductase
   NAD + 3,4-dihydroxyphenylethyleneglycol -> H+ + NADH + 3,4-dihydroxymandelaldehyde  (cytoplasm)
   Genes: KLMA_40102

1357. 3,4-dihydroxyphenylethyleneglycol:NAD+ oxidoreductase
   H+ + NADH + 3,4-dihydroxymandelaldehyde -> NAD + 3,4-dihydroxyphenylethyleneglycol  (cytoplasm)
   Genes: KLMA_40220

1358. 3,4-dihydroxyphenylethyleneglycol:NAD+ oxidoreductase
   NAD + 3,4-dihydroxyphenylethyleneglycol -> H+ + NADH + 3,4-dihydroxymandelaldehyde  (cytoplasm)
   Genes: KLMA_40220

1359. 3,4-dihydroxyphenylethyleneglycol:NAD+ oxidoreductase
   H+ + NADH + 3,4-dihydroxymandelaldehyde -> NAD + 3,4-dihydroxyphenylethyleneglycol  (cytoplasm)
   Genes: KLMA_80306

1360. 3,4-dihydroxyphenylethyleneglycol:NAD+ oxidoreductase
   NAD + 3,4-dihydroxyphenylethyleneglycol -> H+ + NADH + 3,4-dihydroxymandelaldehyde  (cytoplasm)
   Genes: KLMA_80306

1361. 3,4-dihydroxyphenylethyleneglycol:NAD+ oxidoreductase
   H+ + NADH + 3,4-dihydroxymandelaldehyde -> NAD + 3,4-dihydroxyphenylethyleneglycol  (cytoplasm)
   Genes: KLMA_20158

1362. 3,4-dihydroxyphenylethyleneglycol:NAD+ oxidoreductase
   NAD + 3,4-dihydroxyphenylethyleneglycol -> H+ + NADH + 3,4-dihydroxymandelaldehyde  (cytoplasm)
   Genes: KLMA_20158

1363. 3,4-dihydroxyphenylethyleneglycol:NAD+ oxidoreductase
   H+ + NADH + 3,4-dihydroxymandelaldehyde -> NAD + 3,4-dihydroxyphenylethyleneglycol  (cytoplasm)
   Genes: KLMA_20005

1364. 3,4-dihydroxyphenylethyleneglycol:NAD+ oxidoreductase
   NAD + 3,4-dihydroxyphenylethyleneglycol -> H+ + NADH + 3,4-dihydroxymandelaldehyde  (cytoplasm)
   Genes: KLMA_20005

1365. 3,4-dihydroxyphenylethyleneglycol:NAD+ oxidoreductase
   H+ + NADH + 3,4-dihydroxymandelaldehyde -> NAD + 3,4-dihydroxyphenylethyleneglycol  (cytoplasm)
   Genes: KLMA_50315

1366. 3,4-dihydroxyphenylethyleneglycol:NAD+ oxidoreductase
   NAD + 3,4-dihydroxyphenylethyleneglycol -> H+ + NADH + 3,4-dihydroxymandelaldehyde  (cytoplasm)
   Genes: KLMA_50315

1367. 3,4-dihydroxyphenylethyleneglycol:NAD+ oxidoreductase
   H+ + NADH + 3,4-dihydroxymandelaldehyde -> NAD + 3,4-dihydroxyphenylethyleneglycol  (cytoplasm)
   Genes: KLMA_40624

1368. 3,4-dihydroxyphenylethyleneglycol:NAD+ oxidoreductase
   NAD + 3,4-dihydroxyphenylethyleneglycol -> H+ + NADH + 3,4-dihydroxymandelaldehyde  (cytoplasm)
   Genes: KLMA_40624

1369. 3,4-Dihydroxymandelaldehyde:NAD+ oxidoreductase
   H2O + NAD + 3,4-dihydroxymandelaldehyde -> H+ + NADH + 3,4-dihydroxymandelate  (cytoplasm)
   Genes: KLMA_20673

1370. 3,4-Dihydroxymandelaldehyde:NAD+ oxidoreductase
   H+ + NADH + 3,4-dihydroxymandelate -> H2O + NAD + 3,4-dihydroxymandelaldehyde  (cytoplasm)
   Genes: KLMA_50012

1371. 3,4-Dihydroxymandelaldehyde:NAD+ oxidoreductase
   H2O + NAD + 3,4-dihydroxymandelaldehyde -> H+ + NADH + 3,4-dihydroxymandelate  (cytoplasm)
   Genes: KLMA_50012

1372. 3,4-Dihydroxymandelaldehyde:NAD+ oxidoreductase
   H+ + NADH + 3,4-dihydroxymandelate -> H2O + NAD + 3,4-dihydroxymandelaldehyde  (cytoplasm)
   Genes: KLMA_40404

1373. 3,4-Dihydroxymandelaldehyde:NAD+ oxidoreductase
   H2O + NAD + 3,4-dihydroxymandelaldehyde -> H+ + NADH + 3,4-dihydroxymandelate  (cytoplasm)
   Genes: KLMA_40404

1374. 3,4-Dihydroxymandelaldehyde:NAD+ oxidoreductase
   H+ + NADH + 3,4-dihydroxymandelate -> H2O + NAD + 3,4-dihydroxymandelaldehyde  (cytoplasm)
   Genes: KLMA_10742

1375. 3,4-Dihydroxymandelaldehyde:NAD+ oxidoreductase
   H2O + NAD + 3,4-dihydroxymandelaldehyde -> H+ + NADH + 3,4-dihydroxymandelate  (cytoplasm)
   Genes: KLMA_10742

1376. 3,4-Dihydroxymandelaldehyde:NAD+ oxidoreductase
   H+ + NADH + 3,4-dihydroxymandelate -> H2O + NAD + 3,4-dihydroxymandelaldehyde  (cytoplasm)
   Genes: KLMA_20672

1377. 3,4-Dihydroxymandelaldehyde:NAD+ oxidoreductase
   H2O + NAD + 3,4-dihydroxymandelaldehyde -> H+ + NADH + 3,4-dihydroxymandelate  (cytoplasm)
   Genes: KLMA_20672

1378. 3,4-Dihydroxymandelaldehyde:NADP+ oxidoreductase
   H+ + NADPH + 3,4-dihydroxymandelate -> H2O + NADP(+) + 3,4-dihydroxymandelaldehyde  (cytoplasm)
   Genes: KLMA_20673

1379. 3,4-Dihydroxymandelaldehyde:NADP+ oxidoreductase
   H2O + NADP(+) + 3,4-dihydroxymandelaldehyde -> H+ + NADPH + 3,4-dihydroxymandelate  (cytoplasm)
   Genes: KLMA_50012

1380. 3,4-Dihydroxymandelaldehyde:NADP+ oxidoreductase
   H+ + NADPH + 3,4-dihydroxymandelate -> H2O + NADP(+) + 3,4-dihydroxymandelaldehyde  (cytoplasm)
   Genes: KLMA_50012

1381. 3,4-Dihydroxymandelaldehyde:NADP+ oxidoreductase
   H2O + NADP(+) + 3,4-dihydroxymandelaldehyde -> H+ + NADPH + 3,4-dihydroxymandelate  (cytoplasm)
   Genes: KLMA_40404

1382. 3,4-Dihydroxymandelaldehyde:NADP+ oxidoreductase
   H+ + NADPH + 3,4-dihydroxymandelate -> H2O + NADP(+) + 3,4-dihydroxymandelaldehyde  (cytoplasm)
   Genes: KLMA_40404

1383. 3,4-Dihydroxymandelaldehyde:NADP+ oxidoreductase
   H2O + NADP(+) + 3,4-dihydroxymandelaldehyde -> H+ + NADPH + 3,4-dihydroxymandelate  (cytoplasm)
   Genes: KLMA_10742

1384. 3,4-Dihydroxymandelaldehyde:NADP+ oxidoreductase
   H+ + NADPH + 3,4-dihydroxymandelate -> H2O + NADP(+) + 3,4-dihydroxymandelaldehyde  (cytoplasm)
   Genes: KLMA_10742

1385. 3,4-Dihydroxymandelaldehyde:NADP+ oxidoreductase
   H2O + NADP(+) + 3,4-dihydroxymandelaldehyde -> H+ + NADPH + 3,4-dihydroxymandelate  (cytoplasm)
   Genes: KLMA_20672

1386. 3,4-Dihydroxymandelaldehyde:NADP+ oxidoreductase
   H+ + NADPH + 3,4-dihydroxymandelate -> H2O + NADP(+) + 3,4-dihydroxymandelaldehyde  (cytoplasm)
   Genes: KLMA_20672

1387. 3-Methoxy-4-hydroxyphenylacetaldehyde:NADP+ oxidoreductase
   H2O + NADP(+) + 3-methoxy-4-hydroxyphenylacetaldehyde -> H+ + NADPH + homovanillate  (cytoplasm)
   Genes: KLMA_20673

1388. 3-Methoxy-4-hydroxyphenylacetaldehyde:NAD+ oxidoreductase
   H+ + NADH + homovanillate -> H2O + NAD + 3-methoxy-4-hydroxyphenylacetaldehyde  (cytoplasm)
   Genes: KLMA_20673

1389. 3-Methoxy-4-hydroxyphenylacetaldehyde:NAD+ oxidoreductase
   H2O + NAD + 3-methoxy-4-hydroxyphenylacetaldehyde -> H+ + NADH + homovanillate  (cytoplasm)
   Genes: KLMA_20673

1390. 3-Methoxy-4-hydroxyphenylacetaldehyde:NAD+ oxidoreductase
   H+ + NADH + homovanillate -> H2O + NAD + 3-methoxy-4-hydroxyphenylacetaldehyde  (cytoplasm)
   Genes: KLMA_50012

1391. 3-Methoxy-4-hydroxyphenylacetaldehyde:NAD+ oxidoreductase
   H2O + NAD + 3-methoxy-4-hydroxyphenylacetaldehyde -> H+ + NADH + homovanillate  (cytoplasm)
   Genes: KLMA_50012

1392. 3-Methoxy-4-hydroxyphenylacetaldehyde:NAD+ oxidoreductase
   H+ + NADH + homovanillate -> H2O + NAD + 3-methoxy-4-hydroxyphenylacetaldehyde  (cytoplasm)
   Genes: KLMA_40404

1393. 3-Methoxy-4-hydroxyphenylacetaldehyde:NAD+ oxidoreductase
   H2O + NAD + 3-methoxy-4-hydroxyphenylacetaldehyde -> H+ + NADH + homovanillate  (cytoplasm)
   Genes: KLMA_40404

1394. 3-Methoxy-4-hydroxyphenylacetaldehyde:NAD+ oxidoreductase
   H+ + NADH + homovanillate -> H2O + NAD + 3-methoxy-4-hydroxyphenylacetaldehyde  (cytoplasm)
   Genes: KLMA_10742

1395. 3-Methoxy-4-hydroxyphenylacetaldehyde:NAD+ oxidoreductase
   H2O + NAD + 3-methoxy-4-hydroxyphenylacetaldehyde -> H+ + NADH + homovanillate  (cytoplasm)
   Genes: KLMA_10742

1396. 3-Methoxy-4-hydroxyphenylacetaldehyde:NAD+ oxidoreductase
   H+ + NADH + homovanillate -> H2O + NAD + 3-methoxy-4-hydroxyphenylacetaldehyde  (cytoplasm)
   Genes: KLMA_20672

1397. 3-Methoxy-4-hydroxyphenylacetaldehyde:NAD+ oxidoreductase
   H2O + NAD + 3-methoxy-4-hydroxyphenylacetaldehyde -> H+ + NADH + homovanillate  (cytoplasm)
   Genes: KLMA_20672

1398. 3-Methoxy-4-hydroxyphenylacetaldehyde:NADP+ oxidoreductase
   H+ + NADPH + homovanillate -> H2O + NADP(+) + 3-methoxy-4-hydroxyphenylacetaldehyde  (cytoplasm)
   Genes: KLMA_20673

1399. 3-Methoxy-4-hydroxyphenylacetaldehyde:NADP+ oxidoreductase
   H2O + NADP(+) + 3-methoxy-4-hydroxyphenylacetaldehyde -> H+ + NADPH + homovanillate  (cytoplasm)
   Genes: KLMA_50012

1400. 3-Methoxy-4-hydroxyphenylacetaldehyde:NADP+ oxidoreductase
   H+ + NADPH + homovanillate -> H2O + NADP(+) + 3-methoxy-4-hydroxyphenylacetaldehyde  (cytoplasm)
   Genes: KLMA_50012

1401. 3-Methoxy-4-hydroxyphenylacetaldehyde:NADP+ oxidoreductase
   H2O + NADP(+) + 3-methoxy-4-hydroxyphenylacetaldehyde -> H+ + NADPH + homovanillate  (cytoplasm)
   Genes: KLMA_40404

1402. 3-Methoxy-4-hydroxyphenylacetaldehyde:NADP+ oxidoreductase
   H+ + NADPH + homovanillate -> H2O + NADP(+) + 3-methoxy-4-hydroxyphenylacetaldehyde  (cytoplasm)
   Genes: KLMA_40404

1403. 3-Methoxy-4-hydroxyphenylacetaldehyde:NADP+ oxidoreductase
   H2O + NADP(+) + 3-methoxy-4-hydroxyphenylacetaldehyde -> H+ + NADPH + homovanillate  (cytoplasm)
   Genes: KLMA_10742

1404. 3-Methoxy-4-hydroxyphenylacetaldehyde:NADP+ oxidoreductase
   H+ + NADPH + homovanillate -> H2O + NADP(+) + 3-methoxy-4-hydroxyphenylacetaldehyde  (cytoplasm)
   Genes: KLMA_10742

1405. 3-Methoxy-4-hydroxyphenylacetaldehyde:NADP+ oxidoreductase
   H2O + NADP(+) + 3-methoxy-4-hydroxyphenylacetaldehyde -> H+ + NADPH + homovanillate  (cytoplasm)
   Genes: KLMA_20672

1406. 3-Methoxy-4-hydroxyphenylacetaldehyde:NADP+ oxidoreductase
   H+ + NADPH + homovanillate -> H2O + NADP(+) + 3-methoxy-4-hydroxyphenylacetaldehyde  (cytoplasm)
   Genes: KLMA_20672

1407. 3-Methoxy-4-hydroxyphenylglycolaldehyde:NADP+ oxidoreductase
   H2O + NADP(+) + 3-methoxy-4-hydroxyphenylglycolaldehyde -> H+ + NADPH + 3-methoxy-4-hydroxymandelate  (cytoplasm)
   Genes: KLMA_20673

1408. 3-Methoxy-4-hydroxyphenylglycolaldehyde:NAD+ oxidoreductase
   H+ + NADH + 3-methoxy-4-hydroxymandelate -> H2O + NAD + 3-methoxy-4-hydroxyphenylglycolaldehyde  (cytoplasm)
   Genes: KLMA_20673

1409. 3-Methoxy-4-hydroxyphenylglycolaldehyde:NAD+ oxidoreductase
   H2O + NAD + 3-methoxy-4-hydroxyphenylglycolaldehyde -> H+ + NADH + 3-methoxy-4-hydroxymandelate  (cytoplasm)
   Genes: KLMA_20673

1410. 3-Methoxy-4-hydroxyphenylglycolaldehyde:NAD+ oxidoreductase
   H+ + NADH + 3-methoxy-4-hydroxymandelate -> H2O + NAD + 3-methoxy-4-hydroxyphenylglycolaldehyde  (cytoplasm)
   Genes: KLMA_50012

1411. 3-Methoxy-4-hydroxyphenylglycolaldehyde:NAD+ oxidoreductase
   H2O + NAD + 3-methoxy-4-hydroxyphenylglycolaldehyde -> H+ + NADH + 3-methoxy-4-hydroxymandelate  (cytoplasm)
   Genes: KLMA_50012

1412. 3-Methoxy-4-hydroxyphenylglycolaldehyde:NAD+ oxidoreductase
   H+ + NADH + 3-methoxy-4-hydroxymandelate -> H2O + NAD + 3-methoxy-4-hydroxyphenylglycolaldehyde  (cytoplasm)
   Genes: KLMA_40404

1413. 3-Methoxy-4-hydroxyphenylglycolaldehyde:NAD+ oxidoreductase
   H2O + NAD + 3-methoxy-4-hydroxyphenylglycolaldehyde -> H+ + NADH + 3-methoxy-4-hydroxymandelate  (cytoplasm)
   Genes: KLMA_40404

1414. 3-Methoxy-4-hydroxyphenylglycolaldehyde:NAD+ oxidoreductase
   H+ + NADH + 3-methoxy-4-hydroxymandelate -> H2O + NAD + 3-methoxy-4-hydroxyphenylglycolaldehyde  (cytoplasm)
   Genes: KLMA_10742

1415. 3-Methoxy-4-hydroxyphenylglycolaldehyde:NAD+ oxidoreductase
   H2O + NAD + 3-methoxy-4-hydroxyphenylglycolaldehyde -> H+ + NADH + 3-methoxy-4-hydroxymandelate  (cytoplasm)
   Genes: KLMA_10742

1416. 3-Methoxy-4-hydroxyphenylglycolaldehyde:NAD+ oxidoreductase
   H+ + NADH + 3-methoxy-4-hydroxymandelate -> H2O + NAD + 3-methoxy-4-hydroxyphenylglycolaldehyde  (cytoplasm)
   Genes: KLMA_20672

1417. 3-Methoxy-4-hydroxyphenylglycolaldehyde:NAD+ oxidoreductase
   H2O + NAD + 3-methoxy-4-hydroxyphenylglycolaldehyde -> H+ + NADH + 3-methoxy-4-hydroxymandelate  (cytoplasm)
   Genes: KLMA_20672

1418. 3-Methoxy-4-hydroxyphenylglycolaldehyde:NADP+ oxidoreductase
   H+ + NADPH + 3-methoxy-4-hydroxymandelate -> H2O + NADP(+) + 3-methoxy-4-hydroxyphenylglycolaldehyde  (cytoplasm)
   Genes: KLMA_20673

1419. 3-Methoxy-4-hydroxyphenylglycolaldehyde:NADP+ oxidoreductase
   H2O + NADP(+) + 3-methoxy-4-hydroxyphenylglycolaldehyde -> H+ + NADPH + 3-methoxy-4-hydroxymandelate  (cytoplasm)
   Genes: KLMA_50012

1420. 3-Methoxy-4-hydroxyphenylglycolaldehyde:NADP+ oxidoreductase
   H+ + NADPH + 3-methoxy-4-hydroxymandelate -> H2O + NADP(+) + 3-methoxy-4-hydroxyphenylglycolaldehyde  (cytoplasm)
   Genes: KLMA_50012

1421. 3-Methoxy-4-hydroxyphenylglycolaldehyde:NADP+ oxidoreductase
   H2O + NADP(+) + 3-methoxy-4-hydroxyphenylglycolaldehyde -> H+ + NADPH + 3-methoxy-4-hydroxymandelate  (cytoplasm)
   Genes: KLMA_40404

1422. 3-Methoxy-4-hydroxyphenylglycolaldehyde:NADP+ oxidoreductase
   H+ + NADPH + 3-methoxy-4-hydroxymandelate -> H2O + NADP(+) + 3-methoxy-4-hydroxyphenylglycolaldehyde  (cytoplasm)
   Genes: KLMA_40404

1423. 3-Methoxy-4-hydroxyphenylglycolaldehyde:NADP+ oxidoreductase
   H2O + NADP(+) + 3-methoxy-4-hydroxyphenylglycolaldehyde -> H+ + NADPH + 3-methoxy-4-hydroxymandelate  (cytoplasm)
   Genes: KLMA_10742

1424. 3-Methoxy-4-hydroxyphenylglycolaldehyde:NADP+ oxidoreductase
   H+ + NADPH + 3-methoxy-4-hydroxymandelate -> H2O + NADP(+) + 3-methoxy-4-hydroxyphenylglycolaldehyde  (cytoplasm)
   Genes: KLMA_10742

1425. 3-Methoxy-4-hydroxyphenylglycolaldehyde:NADP+ oxidoreductase
   H2O + NADP(+) + 3-methoxy-4-hydroxyphenylglycolaldehyde -> H+ + NADPH + 3-methoxy-4-hydroxymandelate  (cytoplasm)
   Genes: KLMA_20672

1426. 3-Methoxy-4-hydroxyphenylglycolaldehyde:NADP+ oxidoreductase
   H+ + NADPH + 3-methoxy-4-hydroxymandelate -> H2O + NADP(+) + 3-methoxy-4-hydroxyphenylglycolaldehyde  (cytoplasm)
   Genes: KLMA_20672

1427. Aldehyde:NADP+ oxidoreductase
   H2O + NADP(+) + phenylacetaldehyde -> 2 H+ + NADPH + phenylacetic acid  (cytoplasm)
   Genes: KLMA_50012

1428. Aldehyde:NADP+ oxidoreductase
   2 H+ + NADPH + phenylacetic acid -> H2O + NADP(+) + phenylacetaldehyde  (cytoplasm)
   Genes: KLMA_50012

1429. Aldehyde:NADP+ oxidoreductase
   H2O + NADP(+) + phenylacetaldehyde -> 2 H+ + NADPH + phenylacetic acid  (cytoplasm)
   Genes: KLMA_40404

1430. Aldehyde:NADP+ oxidoreductase
   2 H+ + NADPH + phenylacetic acid -> H2O + NADP(+) + phenylacetaldehyde  (cytoplasm)
   Genes: KLMA_40404

1431. Aldehyde:NADP+ oxidoreductase
   H2O + NADP(+) + phenylacetaldehyde -> 2 H+ + NADPH + phenylacetic acid  (cytoplasm)
   Genes: KLMA_10742

1432. Aldehyde:NADP+ oxidoreductase
   2 H+ + NADPH + phenylacetic acid -> H2O + NADP(+) + phenylacetaldehyde  (cytoplasm)
   Genes: KLMA_10742

1433. Aldehyde:NADP+ oxidoreductase
   H2O + NADP(+) + phenylacetaldehyde -> 2 H+ + NADPH + phenylacetic acid  (cytoplasm)
   Genes: KLMA_20672

1434. Aldehyde:NADP+ oxidoreductase
   2 H+ + NADPH + phenylacetic acid -> H2O + NADP(+) + phenylacetaldehyde  (cytoplasm)
   Genes: KLMA_20672

1435. Prephenate:NADP+ oxidoreductase(decarboxylating)
   NADP(+) + prephenate -> CO2 + NADPH + 3-(4-hydroxyphenyl)pyruvate  (cytoplasm)
   Genes: KLMA_10819

1436. L-tyrosine:2-oxoglutarate aminotransferase
   L-glutamate + 3-(4-hydroxyphenyl)pyruvate -> 2-oxoglutarate + L-tyrosine  (cytoplasm)
   Genes: KLMA_20153

1437. L-Phenylalanine:2-oxoglutarate aminotransferase
   2-oxoglutarate + L-phenylalanine -> L-glutamate + keto-phenylpyruvate  (cytoplasm)
   Genes: KLMA_40083

1438. L-Phenylalanine:2-oxoglutarate aminotransferase
   L-glutamate + keto-phenylpyruvate -> 2-oxoglutarate + L-phenylalanine  (cytoplasm)
   Genes: KLMA_50151

1439. L-Phenylalanine:2-oxoglutarate aminotransferase
   2-oxoglutarate + L-phenylalanine -> L-glutamate + keto-phenylpyruvate  (cytoplasm)
   Genes: KLMA_20259

1440. L-Tryptophan:phenylpyruvate aminotransferase
   L-tryptophan + keto-phenylpyruvate -> L-phenylalanine + indole-3-pyruvate  (cytoplasm)
   Genes: KLMA_60423

1441. L-Tryptophan:2-oxoglutarate aminotransferase
   L-glutamate + indole-3-pyruvate -> 2-oxoglutarate + L-tryptophan  (cytoplasm)
   Genes: KLMA_50151

1442. L-Phenylalanine:2-oxoglutarate aminotransferase
   2-oxoglutarate + L-phenylalanine -> L-glutamate + keto-phenylpyruvate  (cytoplasm)
   Genes: KLMA_50151

1443. L-Kynurenine:2-oxoglutarate aminotransferase
   L-glutamate + 4-(2-aminophenyl)-2,4-dioxobutanoate -> H+ + 2-oxoglutarate + L-kynurenine  (cytoplasm)
   Genes: KLMA_50067

1444. 3-Hydroxy-L-kynurenine:2-oxoglutarate aminotransferase
   2-oxoglutarate + 3-hydroxy-L-kynurenine -> L-glutamate + 4-(2-amino-3-hydroxyphenyl)-2,4-dioxobutanoate  (cytoplasm)
   Genes: KLMA_50067

1445. beta-alanine:2-oxoglutarate aminotransferase
   L-glutamate + 3-oxopropanoate -> H+ + 2-oxoglutarate + beta-alanine  (cytoplasm)
   Genes: KLMA_40198

1446. L-Kynurenine:2-oxoglutarate aminotransferase
   H+ + 2-oxoglutarate + L-kynurenine -> L-glutamate + 4-(2-aminophenyl)-2,4-dioxobutanoate  (cytoplasm)
   Genes: KLMA_50067

1447. Tetrahydrofolate:L-glutamate gamma-ligase (ADP-forming)
   ATP + THF + L-glutamate -> ADP + phosphate + 5,6,7,8-tetrahydrofolyl-L-glutamic acid  (cytoplasm)
   Genes: KLMA_30111

1448. Tetrahydrofolate:L-glutamate gamma-ligase (ADP-forming)
   ADP + phosphate + 5,6,7,8-tetrahydrofolyl-L-glutamic acid -> ATP + THF + L-glutamate  (cytoplasm)
   Genes: KLMA_30111

1449. Tetrahydrofolate:L-glutamate gamma-ligase (ADP-forming)
   ATP + THF + L-glutamate -> ADP + phosphate + 5,6,7,8-tetrahydrofolyl-L-glutamic acid  (cytoplasm)
   Genes: KLMA_20202

1450. Tetrahydrofolate:L-glutamate gamma-ligase (ADP-forming)
   ADP + phosphate + 5,6,7,8-tetrahydrofolyl-L-glutamic acid -> ATP + THF + L-glutamate  (cytoplasm)
   Genes: KLMA_20202

1451. 7,8-dihydropteroate:L-glutamate ligase (ADP-forming)
   ATP + L-glutamate + 7,8-dihydropteroate -> H+ + ADP + phosphate + dihydrofolic acid  (cytoplasm)
   Genes: KLMA_30111

1452. 5,6,7,8-tetrahydrofolate:NADP+ oxidoreductase
   3 H+ + NADPH + dihydrofolic acid -> NADP(+) + THF  (cytoplasm)
   Genes: KLMA_20779

1453. Shikimate:NADP+ 3-oxidoreductase
   NADP(+) + shikimate -> H+ + NADPH + 3-dehydroshikimate  (cytoplasm)
   Genes: KLMA_40161

1454. 3-Dehydroquinate hydro-lyase
   H2O + 3-dehydroshikimate -> 3-dehydroquinate  (cytoplasm)
   Genes: KLMA_40161

1455. Hydrogen selenide:NADP+ oxidoreductase
   3 H2O + 3 NADP(+) + hydrogen selenide -> 5 H+ + 3 NADPH + selenite  (cytoplasm)
   Genes: KLMA_10682

1456. Hydrogen selenide:NADP+ oxidoreductase
   5 H+ + 3 NADPH + selenite -> 3 H2O + 3 NADP(+) + hydrogen selenide  (cytoplasm)
   Genes: KLMA_10682

1457. methaneselenol:NADP+ oxidoreductase
   2 H2O + 2 NADP(+) + methaneselenol -> 2 H+ + 2 NADPH + methylselenic acid  (cytoplasm)
   Genes: KLMA_10682

1458. methaneselenol:NADP+ oxidoreductase
   2 H+ + 2 NADPH + methylselenic acid -> 2 H2O + 2 NADP(+) + methaneselenol  (cytoplasm)
   Genes: KLMA_10682

1459. Isocitrate:NADP+ oxidoreductase (decarboxylating)
   NADP(+) + isocitrate -> CO2 + NADPH + 2-oxoglutarate  (cytoplasm)
   Genes: KLMA_40470

1460. L-Tryptophan:2-oxoglutarate aminotransferase
   2-oxoglutarate + L-tryptophan -> L-glutamate + indole-3-pyruvate  (cytoplasm)
   Genes: KLMA_50151

1461. L-Tryptophan:phenylpyruvate aminotransferase
   L-phenylalanine + indole-3-pyruvate -> L-tryptophan + keto-phenylpyruvate  (cytoplasm)
   Genes: KLMA_60423

1462. L-Tryptophan -tRNA(Trp) ligase (AMP-forming)
   ATP + L-tryptophan + tRNA(Trp), cytoplasmic -> AMP + diphosphate + Trp-tRNA(Trp)  (cytoplasm)
   Genes: KLMA_10692

1463. r_KLMA_10018_peptide_translation
   719 ATP + 1438 H2O + 719 GTP + 27 Val-tRNA(Val) + 24 Ile-tRNA(Ile) + 34 Leu-tRNA(Leu) + 2 Trp-tRNA(Trp) + 5 Met-tRNA(Met) + 7 Cys-tRNA(Cys) + 10 His-tRNA(His) + 13 Tyr-tRNA(Tyr) + 20 Ala-tRNA(Ala) + 20 Asn-tRNA(Asn) + 10 Gln-tRNA(Gln) + 29 Gly-tRNA(Gly) + 30 Lys-tRNA(Lys) + 13 Phe-tRNA(Phe) + 15 Pro-tRNA(Pro) + 32 Ser-tRNA(Ser) + 20 Thr-tRNA(Thr) + 12 Asp-tRNA(Asp) + 12 s_0428 + 24 s_0748 -> 1438 H+ + 719 ADP + 1438 phosphate + 719 GDP + 27 tRNA(Val), cytoplasmic + 24 tRNA(Ile), cytoplasmic + 34 tRNA(Leu), cytoplasmic + 2 tRNA(Trp), cytoplasmic + 5 tRNA(Met), cytoplasmic + 7 tRNA(Cys), cytoplasmic + 10 tRNA(His), cytoplasmic + 13 tRNA(Tyr), cytoplasmic + 20 tRNA(Ala), cytoplasmic + 20 tRNA(Asn), cytoplasmic + 10 tRNA(Gln), cytoplasmic + 29 tRNA(Gly), cytoplasmic + 30 tRNA(Lys), cytoplasmic + 13 tRNA(Phe), cytoplasmic + 15 tRNA(Pro), cytoplasmic + 32 tRNA(Ser), cytoplasmic + 20 tRNA(Thr), cytoplasmic + 12 tRNA(Asp), cytoplasmic + KLMA 10018 peptide + 12 s_1583 + 24 s_1591  (cytoplasm)

1464. KLMA_10018 folding into c
   KLMA 10018 peptide -> KLMA 10018 folding  (cytoplasm)

1465. r_0609_1_fwd_complex_formation
   KLMA 10018 folding -> r 0609 1 fwd complex  (cytoplasm)

1466. r_0609_1_rvs_complex_formation
   KLMA 10018 folding -> r 0609 1 rvs complex  (cytoplasm)

1467. r_0677_1_fwd_complex_formation
   KLMA 10018 folding -> r 0677 1 fwd complex  (cytoplasm)

1468. r_0677_1_rvs_complex_formation
   KLMA 10018 folding -> r 0677 1 rvs complex  (cytoplasm)

1469. r_1129_1_complex_formation
   KLMA 10018 folding -> r 1129 1 complex  (cytoplasm)

1470. r_1130_1_complex_formation
   KLMA 10018 folding -> r 1130 1 complex  (cytoplasm)

1471. KLMA_10018 Misfolding
   KLMA 10018 folding -> KLMA 10018 misfolding  (cytoplasm)

1472. KLMA_10018 Misfolding
   KLMA 10018 misfolding -> KLMA 10018 subunit  (cytoplasm)

1473. r_KLMA_10018_subunit_degradation
   465 ATP + 465 H2O + KLMA 10018 subunit -> 465 H+ + 465 ADP + 465 phosphate + 29 L-glycine + 32 L-serine + 24 L-glutamate + 10 L-glutamine + 12 L-aspartate + 20 L-alanine + 20 L-asparagine + 12 L-arginine + 20 L-threonine + 7 L-cysteine + 2 L-tryptophan + 5 L-methionine + 34 L-leucine + 27 L-valine + 24 L-isoleucine + 30 L-lysine + 15 L-proline + 10 L-histidine + 13 L-phenylalanine + 13 L-tyrosine  (cytoplasm)

1474. L-aspartate:L-glutamine amido-ligase (AMP-forming)
   ATP + H2O + L-glutamine + L-aspartate -> H+ + AMP + diphosphate + L-glutamate + L-asparagine  (cytoplasm)
   Genes: KLMA_20665

1475. 7,8-dihydropteroate:L-glutamate ligase (ADP-forming)
   ATP + L-glutamate + 7,8-dihydropteroate -> H+ + ADP + phosphate + dihydrofolic acid  (cytoplasm)
   Genes: KLMA_20202

1476. dihydrofolate:NAD+ oxidoreductase
   NAD + dihydrofolic acid -> H+ + NADH + folate  (cytoplasm)
   Genes: KLMA_20779

1477. 5,6,7,8-tetrahydrofolate:NAD+ oxidoreductase
   4 H+ + 2 NADH + folate -> 2 NAD + THF  (cytoplasm)
   Genes: KLMA_20779

1478. glycine synthase;
   NAD + L-glycine + THF -> CO2 + 2 H+ + NADH + ammonium + 5,10-methylenetetrahydrofolate  (cytoplasm)
   Genes: KLMA_60420

1479. 5,10-Methylenetetrahydrofolate:glycine hydroxymethyltransferase
   2 H+ + H2O + 5,10-methylenetetrahydrofolate + L-glycine -> THF + L-serine  (cytoplasm)
   Genes: KLMA_20305

1480. Palmitoyl-CoA:L-serine C-palmitoyltransferase (decarboxylating)
   palmitoyl-CoA + L-serine -> CO2 + CoA + 3-ketosphinganine  (cytoplasm)
   Genes: KLMA_10599

1481. L-serine ammonia-lyase
   L-serine -> pyruvate + ammonium  (cytoplasm)
   Genes: KLMA_10018

1482. L-serine ammonia-lyase
   pyruvate + ammonium -> L-serine  (cytoplasm)
   Genes: KLMA_10018

1483. L-serine ammonia-lyase
   L-serine -> pyruvate + ammonium  (cytoplasm)
   Genes: KLMA_50297

1484. L-serine ammonia-lyase
   pyruvate + ammonium -> L-serine  (cytoplasm)
   Genes: KLMA_50297

1485. L-serine ammonia-lyase
   L-serine -> pyruvate + ammonium  (cytoplasm)
   Genes: KLMA_20637

1486. L-serine ammonia-lyase
   pyruvate + ammonium -> L-serine  (cytoplasm)
   Genes: KLMA_20637

1487. 5,10-Methylenetetrahydrofolate:glycine hydroxymethyltransferase
   THF + L-serine -> 2 H+ + H2O + 5,10-methylenetetrahydrofolate + L-glycine  (cytoplasm)
   Genes: KLMA_50050

1488. 5,10-methylenetetrahydrofolate:NAD+ oxidoreductase
   NAD + 5,10-methylenetetrahydrofolate -> NADH + 5,10-methenyl-THF  (cytoplasm)
   Genes: KLMA_10419

1489. 5,10-methylenetetrahydrofolate:NAD+ oxidoreductase
   NADH + 5,10-methenyl-THF -> NAD + 5,10-methylenetetrahydrofolate  (cytoplasm)
   Genes: KLMA_10419

1490. 5,10-methylenetetrahydrofolate:NADP+ oxidoreductase
   NADP(+) + 5,10-methylenetetrahydrofolate -> NADPH + 5,10-methenyl-THF  (cytoplasm)
   Genes: KLMA_60087

1491. 5,10-methylenetetrahydrofolate:NADP+ oxidoreductase
   NADPH + 5,10-methenyl-THF -> NADP(+) + 5,10-methylenetetrahydrofolate  (cytoplasm)
   Genes: KLMA_60087

1492. 5,10-methylenetetrahydrofolate:NADP+ oxidoreductase
   NADP(+) + 5,10-methylenetetrahydrofolate -> NADPH + 5,10-methenyl-THF  (cytoplasm)
   Genes: KLMA_70359

1493. 5,10-methylenetetrahydrofolate:NADP+ oxidoreductase
   NADPH + 5,10-methenyl-THF -> NADP(+) + 5,10-methylenetetrahydrofolate  (cytoplasm)
   Genes: KLMA_70359

1494. 5-methyltetrahydrofolate:NAD+ oxidoreductase
   H+ + NADH + 5,10-methylenetetrahydrofolate -> NAD + 5-methyltetrahydrofolate  (cytoplasm)
   Genes: KLMA_60378

1495. 5-Methyltetrahydrofolate:L-homocysteine S-methyltransferase
   2 H+ + L-homocysteine + 5-methyltetrahydrofolate -> THF + L-methionine  (cytoplasm)
   Genes: KLMA_80348

1496. ATP:L-methionine S-adenosyltransferase
   ATP + H2O + L-methionine -> diphosphate + phosphate + S-adenosyl-L-methionine  (cytoplasm)
   Genes: KLMA_10079

1497. S-Adenosyl-L-methionine:zymosterol C-methyltransferase
   S-adenosyl-L-methionine + zymosterol -> H+ + fecosterol + S-adenosyl-L-homocysteine  (cytoplasm)
   Genes: KLMA_30671

1498. S-Adenosyl-L-homocysteine hydrolase
   H2O + S-adenosyl-L-homocysteine -> L-homocysteine + adenosine  (cytoplasm)
   Genes: KLMA_30687

1499. ATP:adenosine 5'-phosphotransferase
   ATP + adenosine -> H+ + ADP + AMP  (cytoplasm)
   Genes: KLMA_60427

1500. ATP:adenosine 5'-phosphotransferase
   ATP + adenosine -> H+ + ADP + AMP  (cytoplasm)
   Genes: KLMA_60464

1501. Adenosine aminohydrolase
   H+ + H2O + adenosine -> ammonium + inosine  (cytoplasm)
   Genes: KLMA_30705

1502. Adenosine aminohydrolase
   H+ + H2O + adenosine -> ammonium + inosine  (cytoplasm)
   Genes: KLMA_30405

1503. Adenosine:phosphate alpha-D-ribosyltransferase
   phosphate + adenosine -> alpha-D-ribose 1-phosphate + adenine  (cytoplasm)
   Genes: KLMA_70249

1504. Adenine aminohydrolase
   H+ + H2O + adenine -> ammonium + hypoxanthine  (cytoplasm)
   Genes: KLMA_10747

1505. Adenosine:phosphate alpha-D-ribosyltransferase
   alpha-D-ribose 1-phosphate + adenine -> phosphate + adenosine  (cytoplasm)
   Genes: KLMA_70249

1506. N-Ribosylnicotinamide:orthophosphate ribosyltransferase
   H+ + alpha-D-ribose 1-phosphate + nicotinamide -> phosphate + nicotinamide ribose  (cytoplasm)
   Genes: KLMA_70249

1507. N-ribosylnicotinamide ribohydrolase
   H2O + nicotinamide ribose -> H+ + D-ribose + nicotinamide  (cytoplasm)
   Genes: KLMA_10297

1508. ATP:D-ribose 5-phosphotransferase
   ATP + D-ribose -> H+ + ADP + D-ribose 5-phosphate  (cytoplasm)
   Genes: KLMA_10157

1509. ATP:D-ribose-5-phosphate diphosphotransferase
   ATP + D-ribose 5-phosphate -> H+ + AMP + PRPP  (cytoplasm)
   Genes: KLMA_10176

1510. Nicotinate D-ribonucleotide:diphosphate phosphoribosyltransferase
   H+ + PRPP + nicotinate -> diphosphate + nicotinic acid D-ribonucleotide  (cytoplasm)
   Genes: KLMA_20811

1511. Nicotinate D-ribonucleotide:diphosphate phosphoribosyltransferase
   diphosphate + nicotinic acid D-ribonucleotide -> H+ + PRPP + nicotinate  (cytoplasm)
   Genes: KLMA_20811

1512. Nicotinate D-ribonucleoside:orthophosphate ribosyltransferase
   H+ + alpha-D-ribose 1-phosphate + nicotinate -> phosphate + nicotinate D-ribonucleoside  (cytoplasm)
   Genes: KLMA_70249

1513. Nicotinate D-ribonucleoside:orthophosphate ribosyltransferase
   phosphate + nicotinate D-ribonucleoside -> H+ + alpha-D-ribose 1-phosphate + nicotinate  (cytoplasm)
   Genes: KLMA_70249

1514. ATP[c]+nicotinate D-ribonucleoside[c]=>ADP[c]+nicotinic acid D-ribonucleotide[c]
   ATP + nicotinate D-ribonucleoside -> H+ + ADP + nicotinic acid D-ribonucleotide  (cytoplasm)
   Genes: KLMA_60261

1515. ATP:nicotinamide-nucleotide adenylyltransferase
   4 H+ + ATP + nicotinic acid D-ribonucleotide -> diphosphate + deamido-NAD(+)  (cytoplasm)
   Genes: KLMA_40046